One subsystem of model_acaldus2 (ruirnunes/MicrobialCommunity), a genome-scale metabolic model of an organism or community that the file does not name: 466 reactions and 313 genes (part 1 of 3).

1. 2-Phospho-D-glycerate <=> Phosphoenolpyruvate + H2O, EC 4.2.1.11
   2-Phospho-D-glycerate <=> Phosphoenolpyruvate + H2O  (cytoplasmic)
   Genes: Atc_1827

2. Phosphoenolpyruvate + Glycerone => Pyruvate + Glycerone phosphate, EC 2.7.1.121
   Phosphoenolpyruvate + Glycerone => Pyruvate + Glycerone phosphate  (cytoplasmic)
   Genes: Atc_0227 or Atc_0229

3. Chorismate + Ammonia <=> Anthranilate + Pyruvate + H2O, EC 4.1.3.27
   Ammonia + Chorismate <=> Anthranilate + H2O + Pyruvate  (cytoplasmic)
   Genes: Atc_2252 or Atc_0079

4. ATP + Pyruvate + H2O <=> AMP + Phosphoenolpyruvate + Orthophosphate, EC 2.7.9.2
   ATP + H2O + Pyruvate <=> Phosphoenolpyruvate + AMP + Orthophosphate  (cytoplasmic)
   Genes: Atc_1330

5. dGDP + Phosphoenolpyruvate => dGTP + Pyruvate, EC 2.7.1.40
   Phosphoenolpyruvate + dGDP => dGTP + Pyruvate  (cytoplasmic)
   Genes: Atc_1530 or Atc_0074 or Atc_2563

6. Pyruvate + CoA + NAD+ => Acetyl-CoA + CO2 + NADH + H+, EC 1.2.4.1, 2.3.1.12, 1.8.1.4
   CoA + NAD+ + Pyruvate => CO2 + NADH + Acetyl-CoA + H+  (cytoplasmic)
   Genes: Atc_1325 or Atc_1327 or Atc_2277 or Atc_0280 or Atc_0279 or Atc_1002 or Atc_0278 or Atc_1326

7. Acetyl-CoA + Malonyl-[acyl-carrier protein] => Acetoacetyl-[acp] + CoA + CO2, EC 2.3.1.180
   Malonyl-[acyl-carrier protein] + Acetyl-CoA => CoA + CO2 + Acetoacetyl-[acp]  (cytoplasmic)
   Genes: Atc_1014

8. Acetoacetyl-[acp] + NADPH + H+ => (3R)-3-Hydroxybutanoyl-[acyl-carrier protein] + NADP+, EC 1.1.1.100, 2.3.1.86, 2.3.1.85
   NADPH + Acetoacetyl-[acp] + H+ => NADP+ + (3R)-3-Hydroxybutanoyl-[acyl-carrier protein]  (cytoplasmic)
   Genes: Atc_1016 or Atc_1440

9. (3R)-3-Hydroxybutanoyl-[acyl-carrier protein] => But-2-enoyl-[acyl-carrier protein] + H2O, EC 4.2.1.59, 2.3.1.86, 2.3.1.85
   (3R)-3-Hydroxybutanoyl-[acyl-carrier protein] => But-2-enoyl-[acyl-carrier protein] + H2O  (cytoplasmic)
   Genes: Atc_2646 or Atc_0852

10. But-2-enoyl-[acyl-carrier protein] + NADPH + H+ => Butyryl-[acp] + NADP+, EC 1.3.1.104, 1.3.1.10, 2.3.1.86, 2.3.1.85
   But-2-enoyl-[acyl-carrier protein] + NADPH + H+ => NADP+ + Butyryl-[acp]  (cytoplasmic)

11. Butyryl-[acp] + Malonyl-[acyl-carrier protein] => 3-Oxohexanoyl-[acp] + CO2 + Acyl-carrier protein, EC 2.3.1.179, 2.3.1.86, 2.3.1.85, 2.3.1.41
   Malonyl-[acyl-carrier protein] + Butyryl-[acp] => CO2 + 3-Oxohexanoyl-[acp] + Acyl-carrier protein  (cytoplasmic)
   Genes: Atc_1018

12. Malonyl-CoA + Acyl-carrier protein => CoA + Malonyl-[acyl-carrier protein], EC 2.3.1.86, 2.3.1.85, 2.3.1.39
   Malonyl-CoA + Acyl-carrier protein => Malonyl-[acyl-carrier protein] + CoA  (cytoplasmic)
   Genes: Atc_1015

13. Hexanoyl-[acp] + Malonyl-[acyl-carrier protein] => 3-Oxooctanoyl-[acp] + CO2 + Acyl-carrier protein, EC 2.3.1.179, 2.3.1.86, 2.3.1.85, 2.3.1.41
   Hexanoyl-[acp] + Malonyl-[acyl-carrier protein] => 3-Oxooctanoyl-[acp] + CO2 + Acyl-carrier protein  (cytoplasmic)
   Genes: Atc_1018

14. 3-Oxooctanoyl-[acp] + NADPH + H+ => (3R)-3-Hydroxyoctanoyl-[acyl-carrier protein] + NADP+, EC 1.1.1.100, 2.3.1.86, 2.3.1.85
   3-Oxooctanoyl-[acp] + NADPH + H+ => NADP+ + (3R)-3-Hydroxyoctanoyl-[acyl-carrier protein]  (cytoplasmic)
   Genes: Atc_1016 or Atc_1440

15. (3R)-3-Hydroxyoctanoyl-[acyl-carrier protein] => trans-Oct-2-enoyl-[acp] + H2O, EC 4.2.1.59, 2.3.1.86, 2.3.1.85
   (3R)-3-Hydroxyoctanoyl-[acyl-carrier protein] => trans-Oct-2-enoyl-[acp] + H2O  (cytoplasmic)
   Genes: Atc_2646 or Atc_0852

16. trans-Oct-2-enoyl-[acp] + NADPH + H+ => Octanoyl-[acp] + NADP+, EC 1.3.1.104, 1.3.1.10, 2.3.1.86, 2.3.1.85
   trans-Oct-2-enoyl-[acp] + NADPH + H+ => NADP+ + Octanoyl-[acp]  (cytoplasmic)

17. Octanoyl-[acp] + Malonyl-[acyl-carrier protein] => 3-Oxodecanoyl-[acp] + CO2 + Acyl-carrier protein, EC 2.3.1.179, 2.3.1.86, 2.3.1.85, 2.3.1.41
   Malonyl-[acyl-carrier protein] + Octanoyl-[acp] => 3-Oxodecanoyl-[acp] + CO2 + Acyl-carrier protein  (cytoplasmic)
   Genes: Atc_1018

18. 3-Oxodecanoyl-[acp] + NADPH => (3R)-3-Hydroxydecanoyl-[acyl-carrier protein] + NADP+, EC 1.1.1.100, 2.3.1.86, 2.3.1.85
   NADPH + 3-Oxodecanoyl-[acp] + H+ => NADP+ + (3R)-3-Hydroxydecanoyl-[acyl-carrier protein]  (cytoplasmic)
   Genes: Atc_1016 or Atc_1440

19. (3R)-3-Hydroxydecanoyl-[acyl-carrier protein] => trans-Dec-2-enoyl-[acp] + H2O, EC 4.2.1.59, 2.3.1.86, 2.3.1.85
   (3R)-3-Hydroxydecanoyl-[acyl-carrier protein] => trans-Dec-2-enoyl-[acp] + H2O  (cytoplasmic)
   Genes: Atc_2646 or Atc_0852

20. trans-Dec-2-enoyl-[acp] + NADPH + H+ => Decanoyl-[acp] + NADP+, EC 1.3.1.104, 1.3.1.10, 2.3.1.86, 2.3.1.85
   NADPH + trans-Dec-2-enoyl-[acp] + H+ => NADP+ + Decanoyl-[acp]  (cytoplasmic)

21. Decanoyl-[acp] + Malonyl-[acyl-carrier protein] => 3-Oxododecanoyl-[acp] + CO2 + Acyl-carrier protein, EC 2.3.1.179, 2.3.1.86, 2.3.1.85, 2.3.1.41
   Malonyl-[acyl-carrier protein] + Decanoyl-[acp] => 3-Oxododecanoyl-[acp] + CO2 + Acyl-carrier protein  (cytoplasmic)
   Genes: Atc_1018

22. 3-Oxododecanoyl-[acp] + NADPH + H+ => (R)-3-Hydroxydodecanoyl-[acp] + NADP+, EC 1.1.1.100, 2.3.1.86, 2.3.1.85
   NADPH + 3-Oxododecanoyl-[acp] + H+ => NADP+ + (R)-3-Hydroxydodecanoyl-[acp]  (cytoplasmic)
   Genes: Atc_1016 or Atc_1440

23. (R)-3-Hydroxydodecanoyl-[acp] => trans-Dodec-2-enoyl-[acp] + H2O, EC 4.2.1.59, 2.3.1.86, 2.3.1.85
   (R)-3-Hydroxydodecanoyl-[acp] => trans-Dodec-2-enoyl-[acp] + H2O  (cytoplasmic)
   Genes: Atc_2646 or Atc_0852

24. trans-Dodec-2-enoyl-[acp] + NADH + H+ => Dodecanoyl-[acyl-carrier protein] + NAD+, EC 1.3.1.9
   trans-Dodec-2-enoyl-[acp] + NADH + H+ => Dodecanoyl-[acyl-carrier protein] + NAD+  (cytoplasmic)
   Genes: Atc_2445

25. Dodecanoyl-[acyl-carrier protein] + KDO2-lipid IVA => Lauroyl-KDO2-lipid IV(A) + Acyl-carrier protein, EC 2.3.1.241
   Dodecanoyl-[acyl-carrier protein] + KDO2-lipid IVA => Lauroyl-KDO2-lipid IV(A) + Acyl-carrier protein  (cytoplasmic)
   Genes: Atc_2827

26. Tetradecanoyl-[acp] + Lauroyl-KDO2-lipid IV(A) => KDO2-lipid A + Acyl-carrier protein, EC 2.3.1.243
   Lauroyl-KDO2-lipid IV(A) + Tetradecanoyl-[acp] => KDO2-lipid A + Acyl-carrier protein  (cytoplasmic)

27. Dodecanoyl-[acyl-carrier protein] + H2O => Acyl-carrier protein + Dodecanoic acid, EC 3.1.2.21, 3.1.2.14
   Dodecanoyl-[acyl-carrier protein] + H2O => Dodecanoic acid + Acyl-carrier protein  (cytoplasmic)
   Genes: Atc_2798

28. Dodecanoyl-[acyl-carrier protein] + Malonyl-[acyl-carrier protein] => 3-Oxotetradecanoyl-[acp] + CO2 + Acyl-carrier protein, EC 2.3.1.179, 2.3.1.86, 2.3.1.85, 2.3.1.41
   Malonyl-[acyl-carrier protein] + Dodecanoyl-[acyl-carrier protein] => 3-Oxotetradecanoyl-[acp] + CO2 + Acyl-carrier protein  (cytoplasmic)
   Genes: Atc_1018

29. 3-Oxotetradecanoyl-[acp] + NADPH + H+ => (3R)-3-Hydroxytetradecanoyl-[acyl-carrier protein] + NADP+, EC 1.1.1.100, 2.3.1.86, 2.3.1.85
   NADPH + 3-Oxotetradecanoyl-[acp] + H+ => NADP+ + (3R)-3-Hydroxytetradecanoyl-[acyl-carrier protein]  (cytoplasmic)
   Genes: Atc_1016 or Atc_1440

30. (3R)-3-Hydroxytetradecanoyl-[acyl-carrier protein] + UDP-N-acetyl-alpha-D-glucosamine => Acyl-carrier protein + UDP-3-O-(3-hydroxytetradecanoyl)-N-acetylglucosamine, EC 2.3.1.129
   (3R)-3-Hydroxytetradecanoyl-[acyl-carrier protein] + UDP-N-acetyl-alpha-D-glucosamine => UDP-3-O-(3-hydroxytetradecanoyl)-N-acetylglucosamine + Acyl-carrier protein  (cytoplasmic)
   Genes: Atc_0853

31. UDP-3-O-(3-hydroxytetradecanoyl)-N-acetylglucosamine + H2O => UDP-3-O-(3-hydroxytetradecanoyl)-D-glucosamine + Acetate, EC 3.5.1.108
   UDP-3-O-(3-hydroxytetradecanoyl)-N-acetylglucosamine + H2O => Acetate + UDP-3-O-(3-hydroxytetradecanoyl)-D-glucosamine  (cytoplasmic)
   Genes: Atc_2646

32. ATP + Acetate + CoA <=> ADP + Acetyl-CoA + Orthophosphate, EC 6.2.1.13
   Acetate + CoA + ATP <=> ADP + Orthophosphate + Acetyl-CoA  (cytoplasmic)
   Genes: Atc_1528

33. Acetyl-CoA + Orthophosphate <=> CoA + Acetyl phosphate, EC 2.3.1.8
   Orthophosphate + Acetyl-CoA <=> CoA + Acetyl phosphate  (cytoplasmic)
   Genes: Atc_1534

34. ATP + Acetate <=> ADP + Acetyl phosphate, EC 2.7.2.1, 2.7.2.15
   Acetate + ATP <=> ADP + Acetyl phosphate  (cytoplasmic)
   Genes: Atc_1324

35. Acetyl-CoA + H2O + Oxaloacetate => Citrate + CoA, EC 2.3.3.3, 2.3.3.1
   Oxaloacetate + H2O + Acetyl-CoA => CoA + Citrate  (cytoplasmic)
   Genes: Atc_0272

36. Citrate <=> cis-Aconitate + H2O, EC 4.2.1.3
   Citrate <=> cis-Aconitate + H2O  (cytoplasmic)
   Genes: Atc_2441

37. Isocitrate <=> cis-Aconitate + H2O, EC 4.2.1.3
   Isocitrate <=> cis-Aconitate + H2O  (cytoplasmic)
   Genes: Atc_2441

38. Citrate <=> Isocitrate, EC 4.2.1.3
   Citrate <=> Isocitrate  (cytoplasmic)
   Genes: Atc_2441

39. Isocitrate + NADP+ <=> Oxalosuccinate + NADPH + H+, EC 3.5.4.13
   NADP+ + Isocitrate <=> Oxalosuccinate + NADPH + H+  (cytoplasmic)
   Genes: Atc_2500

40. Oxalosuccinate <=> 2-Oxoglutarate + CO2, EC 1.1.1.42
   Oxalosuccinate <=> CO2 + 2-Oxoglutarate  (cytoplasmic)
   Genes: Atc_2440

41. N-Acetyl-L-glutamate 5-semialdehyde + L-Glutamate <=> N-Acetylornithine + 2-Oxoglutarate, EC 2.6.1.11
   N-Acetyl-L-glutamate 5-semialdehyde + L-Glutamate <=> N-Acetylornithine + 2-Oxoglutarate  (cytoplasmic)
   Genes: Atc_2451

42. Phenylpyruvate + L-Glutamate <=> L-Phenylalanine + 2-Oxoglutarate, EC 2.6.1.57, 2.6.1.5, 2.6.1.1, 2.6.1.9
   Phenylpyruvate + L-Glutamate <=> L-Phenylalanine + 2-Oxoglutarate  (cytoplasmic)
   Genes: Atc_0955 or Atc_1389 or Atc_0354

43. L-Glutamine + 2-Oxoglutarate + NADPH + H+ => 2 L-Glutamate + NADP+, EC 1.4.1.13
   NADPH + L-Glutamine + 2-Oxoglutarate + H+ => NADP+ + 2 L-Glutamate  (cytoplasmic)
   Genes: Atc_1780 or Atc_1781

44. L-Glutamine + D-Fructose 6-phosphate <=> L-Glutamate + D-Glucosamine 6-phosphate, EC 2.6.1.16
   L-Glutamine + D-Fructose 6-phosphate <=> D-Glucosamine 6-phosphate + L-Glutamate  (cytoplasmic)
   Genes: Atc_0036

45. L-Glutamate <=> D-Glutamate, EC 5.1.1.3
   L-Glutamate <=> D-Glutamate  (cytoplasmic)
   Genes: Atc_0528

46. ATP + UDP-N-acetylmuramoyl-L-alanine + D-Glutamate => ADP + Orthophosphate + UDP-N-acetylmuramoyl-L-alanyl-D-glutamate, EC 6.3.2.9
   D-Glutamate + ATP + UDP-N-acetylmuramoyl-L-alanine => ADP + UDP-N-acetylmuramoyl-L-alanyl-D-glutamate + Orthophosphate  (cytoplasmic)
   Genes: Atc_2658

47. ATP + UDP-N-acetylmuramoyl-L-alanyl-D-glutamate + meso-2,6-Diaminoheptanedioate => ADP + Orthophosphate + UDP-N-acetylmuramoyl-L-alanyl-gamma-D-glutamyl-meso-2,6-diaminopimelate, EC 6.3.2.13
   UDP-N-acetylmuramoyl-L-alanyl-D-glutamate + ATP + meso-2,6-Diaminoheptanedioate => ADP + UDP-N-acetylmuramoyl-L-alanyl-gamma-D-glutamyl-meso-2,6-diaminopimelate + Orthophosphate  (cytoplasmic)
   Genes: Atc_2655

48. ATP + UDP-N-acetylmuramoyl-L-alanyl-gamma-D-glutamyl-meso-2,6-diaminopimelate + D-Alanyl-D-alanine => ADP + Orthophosphate + UDP-N-acetylmuramoyl-L-alanyl-D-glutamyl-6-carboxy-L-lysyl-D-alanyl-D-alanine, EC 6.3.2.10
   UDP-N-acetylmuramoyl-L-alanyl-gamma-D-glutamyl-meso-2,6-diaminopimelate + ATP + D-Alanyl-D-alanine => ADP + UDP-N-acetylmuramoyl-L-alanyl-D-glutamyl-6-carboxy-L-lysyl-D-alanyl-D-alanine + Orthophosphate  (cytoplasmic)
   Genes: Atc_2656

49. ATP + L-Glutamate + L-Cysteine => ADP + Orthophosphate + gamma-L-Glutamyl-L-cysteine, EC 3.6.1.68
   L-Cysteine + ATP + L-Glutamate => ADP + gamma-L-Glutamyl-L-cysteine + Orthophosphate  (cytoplasmic)

50. ATP + gamma-L-Glutamyl-L-cysteine + Glycine => ADP + Orthophosphate + Glutathione, EC 6.3.2.3
   Glycine + gamma-L-Glutamyl-L-cysteine + ATP => ADP + Orthophosphate + Glutathione  (cytoplasmic)
   Genes: Atc_0270

51. 2 Glutathione + ROOH => Glutathione disulfide + H2O + ROH, EC 1.11.1.27
   ROOH + 2 Glutathione => Glutathione disulfide + ROH + H2O  (cytoplasmic)
   Genes: Atc_2488

52. Thiosulfate + 2 Glutathione + H+ <=> Sulfite + Hydrogen sulfide + Glutathione disulfide
   Thiosulfate + 2 Glutathione + H+ <=> Glutathione disulfide + Sulfite + Hydrogen sulfide  (cytoplasmic)

53. O-Acetyl-L-homoserine + Thiosulfate + Thioredoxin + H+ <=> L-Homocysteine + Sulfite + Thioredoxin disulfide + Acetate, EC 2.5.1.48
   Thiosulfate + Thioredoxin + H+ + O-Acetyl-L-homoserine <=> Acetate + L-Homocysteine + Thioredoxin disulfide + Sulfite  (cytoplasmic)
   Genes: Atc_m067 or Atc_2166

54. O-Acetyl-L-homoserine + L-Cysteine <=> L-Cystathionine + Acetate, EC 2.5.1.48
   L-Cysteine + O-Acetyl-L-homoserine <=> L-Cystathionine + Acetate  (cytoplasmic)
   Genes: Atc_2166 or Atc_m067

55. O-Succinyl-L-homoserine + L-Cysteine <=> L-Cystathionine + Succinate, EC 6.3.2.6
   L-Cysteine + O-Succinyl-L-homoserine <=> L-Cystathionine + Succinate  (cytoplasmic)
   Genes: Atc_2199

56. O-Succinyl-L-homoserine + Hydrogen sulfide <=> L-Homocysteine + Succinate, EC 2.5.1.48
   O-Succinyl-L-homoserine + Hydrogen sulfide <=> Succinate + L-Homocysteine  (cytoplasmic)
   Genes: Atc_2166 or Atc_m067

57. Orthophosphate + ADP + Succinyl-CoA <=> ATP + CoA + Succinate, EC 6.2.1.5
   Succinyl-CoA + ADP + Orthophosphate <=> Succinate + CoA + ATP  (cytoplasmic)
   Genes: Atc_2437 and Atc_2439

58. 5-Methyltetrahydropteroyltri-L-glutamate + L-Homocysteine => Tetrahydropteroyltri-L-glutamate + L-Methionine, EC 2.1.1.14
   L-Homocysteine + 5-Methyltetrahydrofolate => L-Methionine + Tetrahydrofolate  (cytoplasmic)
   Genes: Atc_2679

59. ATP + L-Methionine + H2O => Orthophosphate + Diphosphate + S-Adenosyl-L-methionine, EC 2.5.1.6
   L-Methionine + ATP + H2O => Diphosphate + S-Adenosyl-L-methionine + Orthophosphate  (cytoplasmic)
   Genes: Atc_1923 or Atc_0332

60. Aminoimidazole ribotide + S-Adenosyl-L-methionine => 4-Amino-2-methyl-5-(phosphooxymethyl)pyrimidine + 5'-Deoxyadenosine + L-Methionine + Formate + CO, EC 4.1.99.17
   S-Adenosyl-L-methionine + Aminoimidazole ribotide => 5'-Deoxyadenosine + L-Methionine + CO + 4-Amino-2-methyl-5-(phosphooxymethyl)pyrimidine + Formate  (cytoplasmic)
   Genes: Atc_2287

61. NADPH + CO2 + H+ <=> NADP+ + Formate, EC 1.17.1.10
   NADPH + CO2 + H+ <=> NADP+ + Formate  (cytoplasmic)
   Genes: Atc_1650

62. ATP + 4-Amino-2-methyl-5-(phosphooxymethyl)pyrimidine => ADP + 4-Amino-5-hydroxymethyl-2-methylpyrimidine diphosphate, EC 2.7.4.7
   ATP + 4-Amino-2-methyl-5-(phosphooxymethyl)pyrimidine => 4-Amino-5-hydroxymethyl-2-methylpyrimidine diphosphate + ADP  (cytoplasmic)
   Genes: Atc_2881

63. 4-Amino-5-hydroxymethyl-2-methylpyrimidine diphosphate + 2-(2-Carboxy-4-methylthiazol-5-yl)ethyl phosphate => Thiamin monophosphate + Diphosphate + CO2, EC 2.5.1.3
   4-Amino-5-hydroxymethyl-2-methylpyrimidine diphosphate + 2-(2-Carboxy-4-methylthiazol-5-yl)ethyl phosphate + H+ => Diphosphate + Thiamin monophosphate + CO2  (cytoplasmic)
   Genes: Atc_2880

64. ATP + Thiamin monophosphate => ADP + Thiamin diphosphate, EC 2.7.4.16
   Thiamin monophosphate + ATP => ADP + Thiamin diphosphate  (cytoplasmic)
   Genes: Atc_1687

65. S-Adenosyl-L-methionine + Phosphatidylethanolamine => S-Adenosyl-L-homocysteine + Phosphatidyl-N-methylethanolamine, EC 2.1.1.17
   Phosphatidylethanolamine + S-Adenosyl-L-methionine => S-Adenosyl-L-homocysteine + Phosphatidyl-N-methylethanolamine  (cytoplasmic)
   Genes: Atc_0523 or Atc_0298

66. S-Adenosyl-L-homocysteine + H2O => Adenosine + L-Homocysteine, EC 3.3.1.1
   H2O + S-Adenosyl-L-homocysteine => Adenosine + L-Homocysteine  (cytoplasmic)
   Genes: Atc_0334

67. Adenosine + Orthophosphate <=> Adenine + alpha-D-Ribose 1-phosphate, EC 2.4.2.1
   Adenosine + Orthophosphate <=> alpha-D-Ribose 1-phosphate + Adenine  (cytoplasmic)
   Genes: Atc_2490 or Atc_2432

68. Deoxyadenosine + Orthophosphate <=> Adenine + 2-Deoxy-D-ribose 1-phosphate, EC 2.4.2.1
   Deoxyadenosine + Orthophosphate <=> 2-Deoxy-D-ribose 1-phosphate + Adenine  (cytoplasmic)
   Genes: Atc_2490 or Atc_2432

69. Adenine + H2O => Hypoxanthine + Ammonia, EC 3.5.4.2
   Adenine + H2O => Hypoxanthine + Ammonia  (cytoplasmic)
   Genes: Atc_m006

70. Inosine + Orthophosphate <=> Hypoxanthine + alpha-D-Ribose 1-phosphate, EC 2.4.2.1, 2.4.2.15
   Inosine + Orthophosphate <=> Hypoxanthine + alpha-D-Ribose 1-phosphate  (cytoplasmic)
   Genes: Atc_2432 or Atc_2490

71. Deoxyinosine + Orthophosphate <=> Hypoxanthine + 2-Deoxy-D-ribose 1-phosphate, EC 2.4.2.1, 2.4.2.4
   Orthophosphate + Deoxyinosine <=> Hypoxanthine + 2-Deoxy-D-ribose 1-phosphate  (cytoplasmic)
   Genes: Atc_2432 or Atc_2490

72. Hypoxanthine + NAD+ + H2O => Xanthine + NADH + H+, EC 1.17.1.4
   Hypoxanthine + NAD+ + H2O => Xanthine + NADH + H+  (cytoplasmic)
   Genes: Atc_m022

73. Xanthosine + Orthophosphate <=> Xanthine + alpha-D-Ribose 1-phosphate, EC 2.4.2.1
   Xanthosine + Orthophosphate <=> Xanthine + alpha-D-Ribose 1-phosphate  (cytoplasmic)
   Genes: Atc_2490 or Atc_2432

74. Guanosine + Orthophosphate <=> Guanine + alpha-D-Ribose 1-phosphate, EC 2.4.2.1, 2.4.2.15
   Guanosine + Orthophosphate <=> alpha-D-Ribose 1-phosphate + Guanine  (cytoplasmic)
   Genes: Atc_2432 or Atc_2490

75. Guanine + H2O => Xanthine + Ammonia, EC 3.5.4.3
   Guanine + H2O => Ammonia + Xanthine  (cytoplasmic)
   Genes: Atc_m005

76. alpha-D-Ribose 1-phosphate <=> D-Ribose 5-phosphate, EC 5.4.2.7, 5.4.2.2
   alpha-D-Ribose 1-phosphate <=> D-Ribose 5-phosphate  (cytoplasmic)
   Genes: Atc_0564

77. Sedoheptulose 7-phosphate + D-Glyceraldehyde 3-phosphate <=> D-Ribose 5-phosphate + D-Xylulose 5-phosphate, EC 2.2.1.1
   D-Glyceraldehyde 3-phosphate + Sedoheptulose 7-phosphate <=> D-Ribose 5-phosphate + D-Xylulose 5-phosphate  (cytoplasmic)
   Genes: Atc_0071

78. D-Ribose 5-phosphate <=> D-Ribulose 5-phosphate, EC 5.3.1.6
   D-Ribose 5-phosphate <=> D-Ribulose 5-phosphate  (cytoplasmic)
   Genes: Atc_0645

79. ATP + D-Ribulose 5-phosphate <=> ADP + D-Ribulose 1,5-bisphosphate, EC 2.7.1.19
   D-Ribulose 5-phosphate + ATP <=> D-Ribulose 1,5-bisphosphate + ADP  (cytoplasmic)
   Genes: Atc_0336

80. D-Ribulose 1,5-bisphosphate + Oxygen => 3-Phospho-D-glycerate + 2-Phosphoglycolate, EC 4.1.1.39
   D-Ribulose 1,5-bisphosphate + Oxygen => 2-Phosphoglycolate + 3-Phospho-D-glycerate  (cytoplasmic)
   Genes: Atc_0926 or Atc_0927 or Atc_1661

81. ATP + 3-Phospho-D-glycerate <=> ADP + 3-Phospho-D-glyceroyl phosphate, EC 2.7.2.3
   ATP + 3-Phospho-D-glycerate <=> 3-Phospho-D-glyceroyl phosphate + ADP  (cytoplasmic)
   Genes: Atc_0073

82. NADH + H+ + 3-Phospho-D-glyceroyl phosphate <=> Orthophosphate + NAD+ + D-Glyceraldehyde 3-phosphate, EC 1.2.1.59, 1.2.1.12
   3-Phospho-D-glyceroyl phosphate + NADH + H+ <=> D-Glyceraldehyde 3-phosphate + Orthophosphate + NAD+  (cytoplasmic)
   Genes: Atc_0072

83. D-Fructose 6-phosphate + D-Glyceraldehyde 3-phosphate <=> D-Erythrose 4-phosphate + D-Xylulose 5-phosphate, EC 2.2.1.1
   D-Glyceraldehyde 3-phosphate + D-Fructose 6-phosphate <=> D-Erythrose 4-phosphate + D-Xylulose 5-phosphate  (cytoplasmic)
   Genes: Atc_0071

84. beta-D-Fructose 6-phosphate + D-Glyceraldehyde 3-phosphate <=> D-Erythrose 4-phosphate + D-Xylulose 5-phosphate, EC 2.2.1.1
   D-Glyceraldehyde 3-phosphate + beta-D-Fructose 6-phosphate <=> D-Erythrose 4-phosphate + D-Xylulose 5-phosphate  (cytoplasmic)
   Genes: Atc_0071

85. D-Xylulose 5-phosphate <=> D-Ribulose 5-phosphate, EC 5.1.3.1
   D-Xylulose 5-phosphate <=> D-Ribulose 5-phosphate  (cytoplasmic)
   Genes: Atc_0077

86. D-Arabinose 5-phosphate <=> D-Ribulose 5-phosphate
   D-Arabinose 5-phosphate <=> D-Ribulose 5-phosphate  (cytoplasmic)

87. D-Ribulose 5-phosphate => L-3,4-Dihydroxybutan-2-one 4-phosphate + Formate, EC 4.1.99.12
   D-Ribulose 5-phosphate => L-3,4-Dihydroxybutan-2-one 4-phosphate + Formate  (cytoplasmic)
   Genes: Atc_0583

88. 5-Amino-6-(1-D-ribitylamino)uracil + L-3,4-Dihydroxybutan-2-one 4-phosphate => 6,7-Dimethyl-8-(D-ribityl)lumazine + 2 H2O + Orthophosphate, EC 2.5.1.78
   L-3,4-Dihydroxybutan-2-one 4-phosphate + 5-Amino-6-(1-D-ribitylamino)uracil => 6,7-Dimethyl-8-(D-ribityl)lumazine + Orthophosphate + 2 H2O  (cytoplasmic)
   Genes: Atc_0584

89. 2 6,7-Dimethyl-8-(D-ribityl)lumazine => Riboflavin + 5-Amino-6-(1-D-ribitylamino)uracil, EC 2.5.1.9
   2 6,7-Dimethyl-8-(D-ribityl)lumazine => 5-Amino-6-(1-D-ribitylamino)uracil + Riboflavin  (cytoplasmic)
   Genes: Atc_0582

90. ATP + Riboflavin => ADP + FMN, EC 2.7.1.26
   ATP + Riboflavin => ADP + FMN  (cytoplasmic)
   Genes: Atc_1734

91. ATP + FMN <=> Diphosphate + FAD, EC 2.7.7.2
   ATP + FMN <=> Diphosphate + FAD  (cytoplasmic)
   Genes: Atc_1734

92. D-Erythrose 4-phosphate + NAD+ + H2O => 4-Phospho-D-erythronate + NADH + H+, EC 1.2.1.72
   D-Erythrose 4-phosphate + NAD+ + H2O => NADH + 4-Phospho-D-erythronate + H+  (cytoplasmic)

93. 4-Phospho-D-erythronate + NAD+ => 2-Oxo-3-hydroxy-4-phosphobutanoate + NADH + H+, EC 1.1.1.290
   NAD+ + 4-Phospho-D-erythronate => NADH + 2-Oxo-3-hydroxy-4-phosphobutanoate + H+  (cytoplasmic)

94. O-Phospho-4-hydroxy-L-threonine + 2-Oxoglutarate <=> 2-Oxo-3-hydroxy-4-phosphobutanoate + L-Glutamate, EC 2.6.1.52
   O-Phospho-4-hydroxy-L-threonine + 2-Oxoglutarate <=> L-Glutamate + 2-Oxo-3-hydroxy-4-phosphobutanoate  (cytoplasmic)
   Genes: Atc_1387

95. 5-Phosphoribosylamine + Diphosphate + L-Glutamate <=> L-Glutamine + 5-Phospho-alpha-D-ribose 1-diphosphate + H2O, EC 2.4.2.14
   5-Phosphoribosylamine + Diphosphate + L-Glutamate <=> L-Glutamine + 5-Phospho-alpha-D-ribose 1-diphosphate + H2O  (cytoplasmic)
   Genes: Atc_2167

96. ATP + Deamino-NAD+ + L-Glutamine + H2O => AMP + Diphosphate + NAD+ + L-Glutamate, EC 6.3.5.1
   L-Glutamine + Deamino-NAD+ + ATP + H2O => Diphosphate + AMP + NAD+ + L-Glutamate  (cytoplasmic)
   Genes: Atc_2436

97. 3-(4-Hydroxyphenyl)pyruvate + L-Glutamate <=> L-Tyrosine + 2-Oxoglutarate, EC 2.6.1.57, 2.6.1.5, 2.6.1.1, 2.6.1.9
   3-(4-Hydroxyphenyl)pyruvate + L-Glutamate <=> 2-Oxoglutarate + L-Tyrosine  (cytoplasmic)
   Genes: Atc_0955 or Atc_0354 or Atc_1389

98. (S)-3-Methyl-2-oxopentanoic acid + L-Glutamate <=> L-Isoleucine + 2-Oxoglutarate, EC 2.6.1.42
   (S)-3-Methyl-2-oxopentanoic acid + L-Glutamate <=> L-Isoleucine + 2-Oxoglutarate  (cytoplasmic)
   Genes: Atc_1972

99. 3-Methyl-2-oxobutanoic acid + L-Glutamate <=> L-Valine + 2-Oxoglutarate, EC 2.6.1.42, 2.6.1.6
   L-Glutamate + 3-Methyl-2-oxobutanoic acid <=> L-Valine + 2-Oxoglutarate  (cytoplasmic)
   Genes: Atc_1972

100. L-Alanine + 2-Oxoglutarate <=> Pyruvate + L-Glutamate, EC 2.6.1.2
   L-Alanine + 2-Oxoglutarate <=> L-Glutamate + Pyruvate  (cytoplasmic)
   Genes: Atc_0309

101. Pyruvate + 2-Oxobutanoate => (S)-2-Aceto-2-hydroxybutanoate + CO2, EC 4.2.1.105
   2-Oxobutanoate + Pyruvate => (S)-2-Aceto-2-hydroxybutanoate + CO2  (cytoplasmic)

102. (S)-2-Aceto-2-hydroxybutanoate <=> (R)-3-Hydroxy-3-methyl-2-oxopentanoate, EC 1.1.1.86, 5.4.99.3
   (S)-2-Aceto-2-hydroxybutanoate <=> (R)-3-Hydroxy-3-methyl-2-oxopentanoate  (cytoplasmic)
   Genes: Atc_1764

103. (R)-3-Hydroxy-3-methyl-2-oxopentanoate + NADPH + H+ => (R)-2,3-Dihydroxy-3-methylpentanoate + NADP+, EC 1.1.1.86
   NADPH + (R)-3-Hydroxy-3-methyl-2-oxopentanoate + H+ => NADP+ + (R)-2,3-Dihydroxy-3-methylpentanoate  (cytoplasmic)
   Genes: Atc_1764

104. (R)-2,3-Dihydroxy-3-methylpentanoate => (S)-3-Methyl-2-oxopentanoic acid + H2O, EC 4.2.1.9
   (R)-2,3-Dihydroxy-3-methylpentanoate => (S)-3-Methyl-2-oxopentanoic acid + H2O  (cytoplasmic)
   Genes: Atc_0816 or Atc_1044

105. Pyruvate + D-Glyceraldehyde 3-phosphate => 1-Deoxy-D-xylulose 5-phosphate + CO2, EC 2.2.1.7
   D-Glyceraldehyde 3-phosphate + Pyruvate => CO2 + 1-Deoxy-D-xylulose 5-phosphate  (cytoplasmic)
   Genes: Atc_2156

106. 3-Amino-2-oxopropyl phosphate + 1-Deoxy-D-xylulose 5-phosphate => Pyridoxine phosphate + Orthophosphate + 2 H2O, EC 2.6.99.2
   1-Deoxy-D-xylulose 5-phosphate + 3-Amino-2-oxopropyl phosphate => Pyridoxine phosphate + Orthophosphate + 2 H2O  (cytoplasmic)
   Genes: Atc_2296

107. Pyridoxine phosphate + Oxygen => Hydrogen peroxide + Pyridoxal phosphate, EC 1.4.3.5
   Oxygen + Pyridoxine phosphate => Hydrogen peroxide + Pyridoxal phosphate  (cytoplasmic)
   Genes: Atc_0644

108. 2-C-Methyl-D-erythritol 4-phosphate + NADP+ <=> 1-Deoxy-D-xylulose 5-phosphate + NADPH + H+, EC 1.1.1.267
   NADP+ + 2-C-Methyl-D-erythritol 4-phosphate <=> NADPH + 1-Deoxy-D-xylulose 5-phosphate + H+  (cytoplasmic)
   Genes: Atc_0847

109. L-Aspartate 4-semialdehyde + Pyruvate => (2S,4S)-4-Hydroxy-2,3,4,5-tetrahydrodipicolinate + H2O, EC 4.3.3.7
   L-Aspartate 4-semialdehyde + Pyruvate => (2S,4S)-4-Hydroxy-2,3,4,5-tetrahydrodipicolinate + H2O  (cytoplasmic)
   Genes: Atc_2202

110. (2S,4S)-4-Hydroxy-2,3,4,5-tetrahydrodipicolinate + NADPH + H+ => 2,3,4,5-Tetrahydrodipicolinate + NADP+ + H2O, EC 1.17.1.8
   (2S,4S)-4-Hydroxy-2,3,4,5-tetrahydrodipicolinate + NADPH + H+ => NADP+ + 2,3,4,5-Tetrahydrodipicolinate + H2O  (cytoplasmic)
   Genes: Atc_2503

111. 2,3,4,5-Tetrahydrodipicolinate + L-Glutamate + H2O <=> LL-2,6-Diaminoheptanedioate + 2-Oxoglutarate, EC 2.6.1.83
   2,3,4,5-Tetrahydrodipicolinate + H2O + L-Glutamate <=> LL-2,6-Diaminoheptanedioate + 2-Oxoglutarate  (cytoplasmic)
   Genes: Atc_1335

112. 3-(Imidazol-4-yl)-2-oxopropyl phosphate + L-Glutamate <=> L-Histidinol phosphate + 2-Oxoglutarate, EC 2.6.1.9
   3-(Imidazol-4-yl)-2-oxopropyl phosphate + L-Glutamate <=> L-Histidinol phosphate + 2-Oxoglutarate  (cytoplasmic)
   Genes: Atc_0354

113. 4-Methyl-2-oxopentanoate + L-Glutamate <=> L-Leucine + 2-Oxoglutarate, EC 2.6.1.42, 2.6.1.6
   4-Methyl-2-oxopentanoate + L-Glutamate <=> L-Leucine + 2-Oxoglutarate  (cytoplasmic)
   Genes: Atc_1972

114. L-Glutamate + NADP+ + H2O <=> 2-Oxoglutarate + Ammonia + NADPH + H+, EC 1.14.14.161
   NADP+ + L-Glutamate + H2O <=> NADPH + Ammonia + 2-Oxoglutarate + H+  (cytoplasmic)

115. Isocitrate + NADP+ <=> 2-Oxoglutarate + CO2 + NADPH + H+
   NADP+ + Isocitrate <=> NADPH + CO2 + 2-Oxoglutarate + H+  (cytoplasmic)

116. Oxaloacetate + L-Glutamate <=> L-Aspartate + 2-Oxoglutarate, EC 2.1.4.1
   Oxaloacetate + L-Glutamate <=> L-Aspartate + 2-Oxoglutarate  (cytoplasmic)

117. ATP + L-Citrulline + L-Aspartate => AMP + Diphosphate + N-(L-Arginino)succinate, EC 6.3.4.5
   L-Aspartate + L-Citrulline + ATP => Diphosphate + N-(L-Arginino)succinate + AMP  (cytoplasmic)
   Genes: Atc_2453

118. N-(L-Arginino)succinate => Fumarate + L-Arginine, EC 4.3.2.1
   N-(L-Arginino)succinate => Fumarate + L-Arginine  (cytoplasmic)
   Genes: Atc_2706

119. N6-(1,2-Dicarboxyethyl)-AMP <=> Fumarate + AMP, EC 4.3.2.2
   N6-(1,2-Dicarboxyethyl)-AMP <=> Fumarate + AMP  (cytoplasmic)
   Genes: Atc_2200

120. 1-(5'-Phosphoribosyl)-5-amino-4-(N-succinocarboxamide)-imidazole <=> Fumarate + 1-(5'-Phosphoribosyl)-5-amino-4-imidazolecarboxamide, EC 4.3.2.2
   1-(5'-Phosphoribosyl)-5-amino-4-(N-succinocarboxamide)-imidazole <=> Fumarate + 1-(5'-Phosphoribosyl)-5-amino-4-imidazolecarboxamide  (cytoplasmic)
   Genes: Atc_2200

121. (S)-Malate <=> Fumarate + H2O, EC 4.2.1.2
   (S)-Malate <=> Fumarate + H2O  (cytoplasmic)
   Genes: Atc_0409

122. L-Aspartate + Fumarate => Succinate + Iminoaspartate, EC 1.4.3.16
   L-Aspartate + Fumarate => Succinate + Iminoaspartate  (cytoplasmic)
   Genes: Atc_2306

123. Iminoaspartate + Glycerone phosphate => Quinolinate + 2 H2O + Orthophosphate, EC 2.5.1.72
   Iminoaspartate + Glycerone phosphate => Quinolinate + Orthophosphate + 2 H2O  (cytoplasmic)
   Genes: Atc_2792

124. Quinolinate + 5-Phospho-alpha-D-ribose 1-diphosphate => Nicotinate D-ribonucleotide + Diphosphate + CO2, EC 2.4.2.19
   Quinolinate + 5-Phospho-alpha-D-ribose 1-diphosphate + H+ => Diphosphate + CO2 + Nicotinate D-ribonucleotide  (cytoplasmic)
   Genes: Atc_0720

125. ATP + Nicotinate D-ribonucleotide => Diphosphate + Deamino-NAD+, EC 2.7.7.18, 2.7.7.1
   Nicotinate D-ribonucleotide + ATP => Diphosphate + Deamino-NAD+  (cytoplasmic)
   Genes: Atc_2824

126. ATP + Deamino-NAD+ + Ammonia => AMP + Diphosphate + NAD+, EC 6.2.1.39
   Ammonia + Deamino-NAD+ + ATP => Diphosphate + AMP + NAD+  (cytoplasmic)

127. Deamino-NAD+ + H2O => AMP + Nicotinate D-ribonucleotide, EC 3.6.1.9, 3.6.1.22
   Deamino-NAD+ + H2O => AMP + Nicotinate D-ribonucleotide  (cytoplasmic)
   Genes: Atc_2819

128. 10-Formyltetrahydrofolate + 1-(5'-Phosphoribosyl)-5-amino-4-imidazolecarboxamide <=> Tetrahydrofolate + 1-(5'-Phosphoribosyl)-5-formamido-4-imidazolecarboxamide, EC 2.1.2.3
   10-Formyltetrahydrofolate + 1-(5'-Phosphoribosyl)-5-amino-4-imidazolecarboxamide <=> Tetrahydrofolate + 1-(5'-Phosphoribosyl)-5-formamido-4-imidazolecarboxamide  (cytoplasmic)
   Genes: Atc_0692

129. [Protein]-S8-aminomethyldihydrolipoyllysine + Tetrahydrofolate <=> Dihydrolipoylprotein + 5,10-Methylenetetrahydrofolate + Ammonia, EC 2.1.2.10
   Tetrahydrofolate + [Protein]-S8-aminomethyldihydrolipoyllysine <=> 5,10-Methylenetetrahydrofolate + Ammonia + Dihydrolipoylprotein  (cytoplasmic)
   Genes: Atc_0911 or Atc_2232

130. 5,10-Methylenetetrahydrofolate + 3-Methyl-2-oxobutanoic acid + H2O <=> Tetrahydrofolate + 2-Dehydropantoate, EC 2.1.2.11
   5,10-Methylenetetrahydrofolate + H2O + 3-Methyl-2-oxobutanoic acid <=> Tetrahydrofolate + 2-Dehydropantoate  (cytoplasmic)
   Genes: Atc_1509

131. Glycine + Tetrahydrofolate + NAD+ <=> 5,10-Methylenetetrahydrofolate + Ammonia + CO2 + NADH + H+, EC 5.1.3.16
   Tetrahydrofolate + Glycine + NAD+ <=> 5,10-Methylenetetrahydrofolate + Ammonia + CO2 + NADH + H+  (cytoplasmic)

132. 5,10-Methylenetetrahydrofolate + dUMP + NADPH + H+ => Tetrahydrofolate + dTMP + NADP+, EC 2.1.1.148
   5,10-Methylenetetrahydrofolate + dUMP + NADPH + H+ => dTMP + Tetrahydrofolate + NADP+  (cytoplasmic)
   Genes: Atc_1778

133. 10-Formyltetrahydrofolate + 5'-Phosphoribosylglycinamide <=> Tetrahydrofolate + 5'-Phosphoribosyl-N-formylglycinamide, EC 2.1.2.2
   5'-Phosphoribosylglycinamide + 10-Formyltetrahydrofolate <=> Tetrahydrofolate + 5'-Phosphoribosyl-N-formylglycinamide  (cytoplasmic)
   Genes: Atc_0692 or Atc_1005

134. 5'-Phosphoribosylglycinamide + 5,10-Methenyltetrahydrofolate + H2O <=> 5'-Phosphoribosyl-N-formylglycinamide + Tetrahydrofolate, EC 2.1.2.2
   5'-Phosphoribosylglycinamide + 5,10-Methenyltetrahydrofolate + H2O <=> Tetrahydrofolate + 5'-Phosphoribosyl-N-formylglycinamide + H+  (cytoplasmic)
   Genes: Atc_1005

135. 5,10-Methylenetetrahydrofolate + Glycine + H2O <=> Tetrahydrofolate + L-Serine, EC 2.1.2.1
   5,10-Methylenetetrahydrofolate + Glycine + H2O <=> L-Serine + Tetrahydrofolate  (cytoplasmic)
   Genes: Atc_0579

136. L-Serine + 5,6,7,8-Tetrahydromethanopterin <=> 5,10-Methylenetetrahydromethanopterin + Glycine + H2O, EC 2.1.2.1
   L-Serine + 5,6,7,8-Tetrahydromethanopterin <=> Glycine + 5,10-Methylenetetrahydromethanopterin + H2O  (cytoplasmic)
   Genes: Atc_0579

137. ATP + 5-Phosphoribosylamine + Glycine => ADP + Orthophosphate + 5'-Phosphoribosylglycinamide, EC 6.3.4.13
   5-Phosphoribosylamine + Glycine + ATP => ADP + 5'-Phosphoribosylglycinamide + Orthophosphate  (cytoplasmic)
   Genes: Atc_0691

138. Glycine + Oxygen => Iminoglycine + Hydrogen peroxide, EC 1.4.3.19
   Oxygen + Glycine => Iminoglycine + Hydrogen peroxide  (cytoplasmic)
   Genes: Atc_1299

139. Glycine + Lipoylprotein <=> [Protein]-S8-aminomethyldihydrolipoyllysine + CO2, EC 1.4.4.2
   Glycine + Lipoylprotein <=> CO2 + [Protein]-S8-aminomethyldihydrolipoyllysine  (cytoplasmic)
   Genes: Atc_0914 or Atc_0913

140. L-Threonine <=> Glycine + Acetaldehyde, EC 4.1.2.48, 4.1.2.5
   L-Threonine <=> Glycine + Acetaldehyde  (cytoplasmic)
   Genes: Atc_0579

141. NAD+ + Glycine + Hydrogen sulfide => Nicotinamide + ADP-5-ethyl-4-methylthiazole-2-carboxylate + 3 H2O, EC 2.4.2.59
   Glycine + NAD+ + Hydrogen sulfide => Nicotinamide + ADP-5-ethyl-4-methylthiazole-2-carboxylate + 3 H2O + H+  (cytoplasmic)

142. Nicotinamide + H2O => Nicotinate + Ammonia, EC 3.5.1.19
   Nicotinamide + H2O => Ammonia + Nicotinate  (cytoplasmic)

143. Nicotinate + 5-Phospho-alpha-D-ribose 1-diphosphate + ATP + H2O + H+ => Nicotinate D-ribonucleotide + Diphosphate + ADP + Orthophosphate, EC 6.3.4.21
   ATP + H2O + 5-Phospho-alpha-D-ribose 1-diphosphate + H+ + Nicotinate => ADP + Diphosphate + Nicotinate D-ribonucleotide + Orthophosphate  (cytoplasmic)

144. ADP-5-ethyl-4-methylthiazole-2-carboxylate + H2O <=> 2-(2-Carboxy-4-methylthiazol-5-yl)ethyl phosphate + AMP
   ADP-5-ethyl-4-methylthiazole-2-carboxylate + H2O <=> AMP + 2-(2-Carboxy-4-methylthiazol-5-yl)ethyl phosphate  (cytoplasmic)

Subsystem: Metabolic pathways